AGORA2 Salmonella enterica subsp enterica serovar Paratyphi B str SPB7: Glyoxylate and dicarboxylate metabolism
Organism: Salmonella enterica subsp enterica serovar Paratyphi B str SPB7
13 reactions and 36 genes.

1. 2-Hydroxy-3-oxoadipate glyoxylate-lyase (carboxylating) (2H3OGL)
   2-Hydroxy-3-oxoadipate + Carbon dioxide <=> 2-Oxoglutarate + glyoxylate + proton  (cytosol)
   Genes: SPAB_RS02790

2. glyoxalate carboligase (GLXCL), EC 4.1.1.47
   2 glyoxylate + proton => 2-Hydroxy-3-oxopropanoate + Carbon dioxide  (cytosol)
   Genes: SPAB_RS12435 or WP_001096868.1
   MetaNetX MNXR2736

3. hydroxypyruvate isomerase (HPYRI), EC 5.3.1.22
   3-hydroxypyruvate <=> 2-Hydroxy-3-oxopropanoate  (cytosol)
   Genes: WP_000943589.1 or SPAB_RS14775 or SPAB_RS12430
   MetaNetX MNXR3014

4. tartronate semialdehyde reductase irreversible (TRSAR)
   2-Hydroxy-3-oxopropanoate + proton + Nicotinamide adenine dinucleotide - reduced => D-glycerate + Nicotinamide adenine dinucleotide  (cytosol)
   Genes: (SPAB_RS12425 or WP_000178106.1 or WP_000765810.1 or SPAB_RS16460) or (WP_000178106.1 or SPAB_RS16460 or WP_000765810.1 or SPAB_RS12425)

5. Glycerate Kinase (GLYCK2), EC 2.7.1.165, 2.7.1.31
   ATP + D-glycerate => D-Glycerate 2-phosphate + ADP + proton  (cytosol)
   Genes: SPAB_RS02135 or SPAB_RS07595
   KEGG R08572; MetaNetX MNXR100329

6. tartronate semialdehyde reductase, NADP (TRSARry), EC 1.1.1.60
   2-Hydroxy-3-oxopropanoate + proton + Nicotinamide adenine dinucleotide phosphate - reduced <=> D-glycerate + Nicotinamide adenine dinucleotide phosphate  (cytosol)
   Genes: (WP_000765810.1 or SPAB_RS16460 or WP_000178106.1 or SPAB_RS12425) or (WP_000178106.1 or WP_000765810.1 or SPAB_RS16460 or SPAB_RS12425)
   MetaNetX MNXR6034

7. Glyoxylate Oxidase (GLXO1)
   glyoxylate + Water + Nicotinamide adenine dinucleotide => 2 proton + Nicotinamide adenine dinucleotide - reduced + oxalate(2-)  (cytosol)
   Genes: WP_000153505.1 or WP_001075642.1 or WP_000183988.1 or SPAB_RS15860 or WP_001097680.1
   MetaNetX MNXR100304

8. Glyoxylate synthase, reversible (GLXS), EC 2.3.3.9
   Coenzyme A + proton + L-malate <=> Acetyl-CoA + glyoxylate + Water  (cytosol)
   Genes: 272994.6.4185_44.peg
   MetaNetX MNXR3388

9. formamidase (FORAMD), EC 3.5.1.49
   Formamide + Water => Formate + Ammonium  (cytosol)

10. Formate Dehydrogenase (FDH), EC 1.2.1.2
   Formate + Nicotinamide adenine dinucleotide => Carbon dioxide + Nicotinamide adenine dinucleotide - reduced  (cytosol)
   Genes: SPAB_RS07005 or (SPAB_RS06990 or SPAB_RS06995) or SPAB_RS07000 or (SPAB_RS20340 or SPAB_RS20345) or SPAB_RS20330 or SPAB_RS20335 or SPAB_RS20350
   Rhea 15988; KEGG R00519; MetaNetX MNXR99475

11. lacaldehyde reductase (S-propane-1,2-diol forming) (LCARS), EC 1.1.1.77
   proton + (S)-lactaldehyde + Nicotinamide adenine dinucleotide - reduced <=> (S)-propane-1,2-diol + Nicotinamide adenine dinucleotide  (cytosol)
   Genes: (WP_000009249.1 or WP_000013560.1 or SPAB_RS15060) or (WP_000013560.1 or SPAB_RS15060 or WP_000009249.1)
   Rhea 15936; KEGG R02258; MetaNetX MNXR95714

12. Phosphoglycolate Phosphatase (PGLYCP), EC 3.1.3.18
   2-phosphonatoglycolate(3-) + Water => glycolate + hydrogenphosphate  (cytosol)
   Genes: SPAB_RS17640 or WP_000359649.1
   MetaNetX MNXR4193

13. L(+)-tartrate dehydratase (TARTD), EC 4.2.1.32
   L-tartrate => Water + Oxaloacetate  (cytosol)
   Genes: SPAB_RS16995 or (SPAB_RS24765 or SPAB_RS11230 or SPAB_RS17000)
   MetaNetX MNXR8544

Genes: SPAB_RS02790, SPAB_RS07005, SPAB_RS06990, SPAB_RS06995, SPAB_RS07000, SPAB_RS20340, SPAB_RS20345, SPAB_RS20330, SPAB_RS20335, SPAB_RS20350, SPAB_RS12435, WP_001096868.1, WP_000153505.1, WP_001075642.1, WP_000183988.1, SPAB_RS15860, WP_001097680.1, 272994.6.4185_44.peg, SPAB_RS02135, SPAB_RS07595, WP_000943589.1, SPAB_RS14775, SPAB_RS12430, WP_000009249.1, WP_000013560.1, SPAB_RS15060, SPAB_RS17640, WP_000359649.1, SPAB_RS16995, SPAB_RS24765, SPAB_RS11230, SPAB_RS17000, SPAB_RS12425, WP_000178106.1, WP_000765810.1, SPAB_RS16460